One subsystem of A_muciniphila_BAA835 (cumbof/muODE), a genome-scale metabolic model of an organism or community that the file does not name: 7 reactions and 5 genes.

1. (R)-3-Hydroxytetradecanoly-[acyl-carrier-protein]:UDP-N-acetyl-glucosamine 3-O-(3-hydroxytetradecanoyl)transferase, EC 2.3.1.129
   UDP-N-acetylglucosamine + HMA -> UDP-3-O-(beta-hydroxymyristoyl)-N-acetylglucosamine + ACP  (cytosol)
   Genes: NC_010655_1_181

2. UDP-3-O-[(3R)-3-hydroxymyristoyl]-N-acetylglucosamine amidohydrolase, EC 3.5.1.108
   H2O + UDP-3-O-(beta-hydroxymyristoyl)-N-acetylglucosamine <-> Acetate + UDP-3-O-(beta-hydroxymyristoyl)-D-glucosamine  (cytosol)
   Genes: NC_010655_1_1928

3. (3R)-3-hydroxymyristoyl-[acyl-carrier protein]:UDP-3-O-[(3R)-3-hydroxymyristoyl]-alpha-D-glucosamine N-acetyltransferase, EC 2.3.1.191
   UDP-3-O-(beta-hydroxymyristoyl)-D-glucosamine + HMA -> H+ + UDP-2,3-bis(3-hydroxytetradecanoyl)glucosamine + ACP  (cytosol)
   Genes: NC_010655_1_408

4. UDP-2,3-bis[(3R)-3-hydroxymyristoyl]-alpha-D-glucosamine 2,3-bis[(3R)-3-hydroxymyristoyl]-beta-D-glucosaminyl 1-phosphate phosphohydrolase, EC 3.6.1.54
   H2O + UDP-2,3-bis(3-hydroxytetradecanoyl)glucosamine -> 2 H+ + UMP + Lipid X  (cytosol)

5. UDP-2,3-bis(3-hydroxytetradecanoyl)glucosamine:2,3-bis-(3-hydroxytetradecanoyl)-alpha-D-glucosaminyl-1-phosphate 2,3-bis(3-hydroxytetradecanoyl)-glucosaminyltransferase, EC 2.4.1.182
   UDP-2,3-bis(3-hydroxytetradecanoyl)glucosamine + Lipid X <-> UDP + Lipid A disaccharide  (cytosol)
   Genes: NC_010655_1_2062

6. ATP:2,3,2',3'-tetrakis(3-hydroxytetradecanoyl)-D-glucosaminyl-beta-D-1,6-glucosaminyl-alpha-phosphate 4-O'-phosphotransferase, EC 2.7.1.130
   ATP + Lipid A disaccharide -> H+ + ADP + Lipid IV(A)  (cytosol)
   Genes: NC_010655_1_580

7. rxn13771, EC 3.6.1.54
   2 H+ + O2 + 2 NADH -> 2 H2O + 2 NAD  (cytosol)

Genes: NC_010655_1_1928, NC_010655_1_2062, NC_010655_1_580, NC_010655_1_408, NC_010655_1_181

Subsystem: lipid IVA biosynthesis